Pathway: Nitrogen cycle - Roseovarius sp. THAF27
KEGG pathway roh01310
Organism: Roseovarius sp. THAF27 (Prokaryotes > Bacteria > Alphaproteobacteria > Roseovarius)
Genes are placed on KEGG's reference pathway by orthology. The organism may not use every step.
Class: Pathway map

## Denitrification, nitrate => nitrogen (module M00529, partly present)
1) Nitrate => Nitrite. Reaction R00798. No gene is listed for this step.
2) Nitrite => Nitric oxide. Nitric oxide + H2O + Ferricytochrome c <=> Nitrite + Ferrocytochrome c + H+ (R00783, EC 1.7.2.1). Catalysed by nitrite reductase (NO-forming): nirK (FIU89_12095). Alternatively: Nitric oxide + H2O + Oxidized azurin <=> Nitrite + Reduced azurin + H+ (R00785, EC 1.7.2.1). Catalysed by nitrite reductase (NO-forming): nirK.
3) Nitric oxide => Nitrous oxide. 2 Nitric oxide + 2 Ferrocytochrome c + 2 H+ <=> Nitrous oxide + 2 Ferricytochrome c + H2O (R00294, EC 1.7.2.5). Catalysed by nitric oxide reductase subunit C: norC (FIU89_12115); nitric oxide reductase subunit B: norB (FIU89_12120).
4) Nitrous oxide => Nitrogen. Reaction R02804. No gene is listed for this step.
